Path2Models BMID000000140970: Monoterpenoid biosynthesis
Organism: Methanosaeta concilii (strain ATCC 5969 / DSM 3671 / JCM 10134 / NBRC 103675 / OCM 69 / GP-6)
2 reactions.
The model assigns no subsystems; reactions are grouped by the KEGG pathway of their KEGG reaction, so a group may be only a fragment of its pathway. Arrows are two-way because the pipeline did not curate directions.

1. geranyl-diphosphate diphosphate-lyase [(3S)-linalool-forming], EC 4.2.3.-, 4.2.3.25
   Geranyl diphosphate + H2O <-> diphosphate(3-) + (S)-linalool  (intracellular)

2. geranyl-diphosphate diphosphate-lyase [(3R)-linalool-forming], EC 4.2.3.26
   Geranyl diphosphate + H2O <-> diphosphate(3-) + (R)-linalool  (intracellular)